A KEGG organism pathway
Organism: Klebsiella aerogenes EA1509E (Prokaryotes > Bacteria > Enterobacteria > Klebsiella)
Derived from the reference map by orthology, which does not show that the pathway is active here.

Reaction sequence 1:
1. Phosphatidate => CDP-diacylglycerol. CTP + Phosphatidate <=> Diphosphate + CDP-diacylglycerol (R01799, EC 2.7.7.41). Catalysed by phosphatidate cytidylyltransferase: CCG31646.
2. CDP-diacylglycerol => Phosphatidylserine. CDP-diacylglycerol + L-Serine <=> CMP + Phosphatidylserine (R01800, EC 2.7.8.8). Catalysed by CDP-diacylglycerol---serine O-phosphatidyltransferase: CCG33919.
3. Phosphatidylserine => Phosphatidylethanolamine. Phosphatidylserine <=> Phosphatidylethanolamine + CO2 (R02055, EC 4.1.1.65). Catalysed by phosphatidylserine decarboxylase: CCG32187.

Further reactions:
1,2-Diacyl-sn-glycerol => Phosphatidate. ATP + 1,2-Diacyl-sn-glycerol <=> ADP + Phosphatidate (R02240, EC 2.7.1.107). Catalysed by diacylglycerol kinase (ATP): CCG32310.
Phosphatidylcholine => 1-Acyl-sn-glycero-3-phosphocholine. Phosphatidylcholine + H2O <=> 1-Acyl-sn-glycero-3-phosphocholine + Fatty acid (R01315, EC 3.1.1.4). Catalysed by phospholipase A1/A2: Phospholipase (CCG32414).
Phosphatidylcholine => 2-Acyl-sn-glycero-3-phosphocholine. Phosphatidylcholine + H2O <=> 2-Acyl-sn-glycero-3-phosphocholine + Fatty acid (R01316, EC 3.1.1.32). Catalysed by phospholipase A1/A2: Phospholipase.
sn-Glycero-3-phosphocholine => sn-Glycerol 3-phosphate + Choline. sn-Glycero-3-phosphocholine + H2O <=> Choline + sn-Glycerol 3-phosphate (R01030, EC 3.1.4.46). Catalysed by glycerophosphoryl diester phosphodiesterase: CCG28968, CCG32907.
sn-Glycerol 3-phosphate <=> Glycerone phosphate. sn-Glycerol 3-phosphate + NAD+ <=> Glycerone phosphate + NADH + H+ (R00842, EC 1.1.1.94). Catalysed by glycerol-3-phosphate dehydrogenase (NAD(P)+): CCG32752.
1-Acyl-sn-glycerol 3-phosphate => Phosphatidate. Phosphatidate + CoA <=> 1-Acyl-sn-glycerol 3-phosphate + Acyl-CoA (R02241, EC 2.3.1.51). Catalysed by 1-acyl-sn-glycerol-3-phosphate acyltransferase: CCG33281.
sn-Glycerol 3-phosphate <=> Glycerone phosphate. sn-Glycerol 3-phosphate + NADP+ <=> Glycerone phosphate + NADPH + H+ (R00844, EC 1.1.1.94). Catalysed by glycerol-3-phosphate dehydrogenase (NAD(P)+): CCG32752.
sn-Glycerol 3-phosphate <=> Glycerone phosphate. sn-Glycerol 3-phosphate + FAD <=> Glycerone phosphate + FADH2 (R00848, EC 1.1.5.3). Catalysed by glycerol-3-phosphate dehydrogenase: CCG28966, CCG32924; glycerol-3-phosphate dehydrogenase subunit B: CCG28965; glycerol-3-phosphate dehydrogenase subunit C: CCG28964.
sn-Glycerol 3-phosphate => 1-Acyl-sn-glycerol 3-phosphate. sn-Glycerol 3-phosphate + Acyl-CoA <=> 1-Acyl-sn-glycerol 3-phosphate + CoA (R00851, EC 2.3.1.15). Catalysed by glycerol-3-phosphate O-acyltransferase: CCG32311.
sn-Glycerol 3-phosphate => 1-Acyl-sn-glycerol 3-phosphate. Acyl phosphate + sn-Glycerol 3-phosphate <=> 1-Acyl-sn-glycerol 3-phosphate + Orthophosphate (R12241, EC 2.3.1.275). Catalysed by acyl phosphate:glycerol-3-phosphate acyltransferase: CCG33253.
Phosphatidylserine => 2-Acyl-sn-glycero-3-phosphoserine. Phosphatidylserine + H2O <=> 2-Acyl-sn-glycero-3-phosphoserine + Fatty acid (R04034, EC 3.1.1.32). Catalysed by phospholipase A1/A2: Phospholipase.
Phosphatidylethanolamine => 1-Acyl-sn-glycero-3-phosphoethanolamine. Phosphatidylethanolamine + H2O <=> 1-Acyl-sn-glycero-3-phosphoethanolamine + Fatty acid (R02053, EC 3.1.1.4). Catalysed by phospholipase A1/A2: Phospholipase.
sn-Glycero-3-phosphoethanolamine => Ethanolamine + sn-Glycerol 3-phosphate. sn-Glycero-3-phosphoethanolamine + H2O <=> Ethanolamine + sn-Glycerol 3-phosphate (R01470, EC 3.1.4.46). Catalysed by glycerophosphoryl diester phosphodiesterase: CCG28968, CCG32907.
Phosphatidylethanolamine => 2-Acyl-sn-glycero-3-phosphoethanolamine. Phosphatidylethanolamine + H2O <=> 2-Acyl-sn-glycero-3-phosphoethanolamine + Fatty acid (R02054, EC 3.1.1.32). Catalysed by phospholipase A1/A2: Phospholipase.
2-Acyl-sn-glycero-3-phosphoethanolamine => Phosphatidylethanolamine. Acyl-[acyl-carrier protein] + 2-Acyl-sn-glycero-3-phosphoethanolamine <=> Acyl-carrier protein + Phosphatidylethanolamine (R04864, EC 2.3.1.40). Catalysed by acyl-[acyl-carrier-protein]-phospholipid O-acyltransferase / long-chain-fatty-acid--[acyl-carrier-protein] ligase: CCG33552.
CDP-diacylglycerol => Phosphatidate. CDP-diacylglycerol + H2O <=> CMP + Phosphatidate (R01797, EC 3.6.1.26). Catalysed by CDP-diacylglycerol pyrophosphatase: CCG32703.
CDP-diacylglycerol => Phosphatidylglycerophosphate. CDP-diacylglycerol + sn-Glycerol 3-phosphate <=> CMP + Phosphatidylglycerophosphate (R01801, EC 2.7.8.5). Catalysed by CDP-diacylglycerol---glycerol-3-phosphate 3-phosphatidyltransferase: CCG29353.
Phosphatidylglycerophosphate => Phosphatidylglycerol. Phosphatidylglycerophosphate + H2O <=> Phosphatidylglycerol + Orthophosphate (R02029, EC 3.1.3.27). Catalysed by phosphatidylglycerophosphatase A: CCG31465; phosphatidylglycerophosphatase B: CCG29671; phosphatidylglycerophosphatase C: CCG33945.

Other genes on the map:
CCG32409: Lysophospholipase L2 (EC 3.1.1.5) [K01048; EC 3.1.1.5]

Name of this pathway: Glycerophospholipid metabolism - Klebsiella aerogenes EA1509E
KEGG pathway ear00564
Class: Metabolism > Lipid metabolism

Modules complete in this genome:
Phosphatidylethanolamine (PE) biosynthesis, PA => PS => PE (M00093)
